One subsystem of R_reduced_model_CF_WT_P4_Bio143 (LewisLabUCSD/iCHO3K), a genome-scale metabolic model of an organism or community that the file does not name: 44 reactions and 13 genes.

1. chondroitin sulfate A proteoglycan protease, lysosome (endosome)
   h2o + chondroitin sulfate a (galnac4s-glca) proteoglycan -> protein-linked serine residue (glycosaminoglycan attachment site) + chondroitin sulfate a (galnac4s-glca), free chain  (lysosome)
   Genes: Hyal1

2. Beta-N-Acetylhexosaminidase A, Lysosomal
   2 h2o + chondroitin sulfate a (galnac4s-glca), free chain -> H+ + sulfate + n-acetyl-d-galactosamine + chondroitin sulfate a (galnac4s-glca), degradation product 2  (lysosome)
   Genes: Hexa or (Hexa and LOC100756663 and LOC100756951 and LOC100766960)

3. beta-glucuronidase, lysosomal
   h2o + chondroitin sulfate a (galnac4s-glca), degradation product 2 -> d-glucuronate + chondroitin sulfate a (galnac4s-glca), degradation product 3  (lysosome)
   Genes: Gusb

4. N-acetylgalactosamine-4-sulfatase, lysosomal
   h2o + chondroitin sulfate a (galnac4s-glca), degradation product 3 <-> H+ + sulfate + chondroitin sulfate a (galnac4s-glca), degradation product 4  (lysosome)
   Genes: Arsb

5. beta-N-acetylhexosaminidase, lysosomal
   h2o + chondroitin sulfate a (galnac4s-glca), degradation product 4 -> n-acetyl-d-galactosamine + chondroitin sulfate a (galnac4s-glca), degradation product 5  (lysosome)
   Genes: Hexa or (Hexa and LOC100756663 and LOC100756951 and LOC100766960)

6. degradation of proteoglycan linkage region, lysosomal
   4 h2o + chondroitin sulfate a (galnac4s-glca), degradation product 5 -> H+ + 2 d-galactose + d-glucuronate + sulfate + aldehydo-d-xylose  (lysosome)

7. N-acetylgalactosamine-4-sulfatase, lysosomal
   h2o + chondroitin sulfate a (galnac4s-glca), free chain <-> H+ + sulfate + chondroitin sulfate a (galnac4s-glca), degradation product 1  (lysosome)
   Genes: Arsb

8. beta-N-acetylhexosaminidase, lysosomal
   h2o + chondroitin sulfate a (galnac4s-glca), degradation product 1 -> n-acetyl-d-galactosamine + chondroitin sulfate a (galnac4s-glca), degradation product 2  (lysosome)
   Genes: Hexa or (Hexa and LOC100756663 and LOC100756951 and LOC100766960)

9. N-acetylgalactosamine-4-sulfatase, lysosomal
   h2o + chondroitin sulfate b / dermatan sulfate (idoa2s-galnac4s), free chain <-> H+ + sulfate + chondroitin sulfate b / dermatan sulfate (idoa2s-galnac4s), degradation product 1  (lysosome)
   Genes: Arsb

10. beta-N-acetylhexosaminidase, lysosomal
   h2o + chondroitin sulfate b / dermatan sulfate (idoa2s-galnac4s), degradation product 1 -> n-acetyl-d-galactosamine + chondroitin sulfate b / dermatan sulfate (idoa2s-galnac4s), degradation product 2  (lysosome)
   Genes: Hexa or (Hexa and LOC100756663 and LOC100756951 and LOC100766960)

11. iduronate-2-sulfatase, lysosomal
   h2o + chondroitin sulfate b / dermatan sulfate (idoa2s-galnac4s), degradation product 2 -> H+ + sulfate + chondroitin sulfate b / dermatan sulfate (idoa2s-galnac4s), degradation product 3  (lysosome)
   Genes: Ids

12. alpha-L-iduronidase, lysosomal
   h2o + chondroitin sulfate b / dermatan sulfate (idoa2s-galnac4s), degradation product 3 -> l-iduronate + chondroitin sulfate a (galnac4s-glca), degradation product 3  (lysosome)
   Genes: Idua

13. N-acetylgalactosamine-4-sulfatase, lysosomal
   h2o + chondroitin sulfate e (galnac4,6dis-glca), free chain <-> H+ + sulfate + chondroitin sulfate e (galnac4,6dis-glca), degradation product 1  (lysosome)
   Genes: Arsb

14. N-acetylgalactosamine-6-sulfatase, lysosomal
   h2o + chondroitin sulfate e (galnac4,6dis-glca), degradation product 1 <-> H+ + sulfate + chondroitin sulfate e (galnac4,6dis-glca), degradation product 2  (lysosome)
   Genes: Ctsa and Glb1 and Galns and Neu1

15. beta-N-acetylhexosaminidase, lysosomal
   h2o + chondroitin sulfate e (galnac4,6dis-glca), degradation product 2 -> n-acetyl-d-galactosamine + chondroitin sulfate e (galnac4,6dis-glca), degradation product 3  (lysosome)
   Genes: Hexa or (Hexa and LOC100756663 and LOC100756951 and LOC100766960)

16. beta-glucuronidase, lysosomal
   h2o + chondroitin sulfate e (galnac4,6dis-glca), degradation product 3 -> d-glucuronate + chondroitin sulfate e (galnac4,6dis-glca), degradation product 4  (lysosome)
   Genes: Gusb

17. Beta-N-Acetylhexosaminidase A, Lysosomal
   3 h2o + chondroitin sulfate e (galnac4,6dis-glca), degradation product 4 -> 2 H+ + 2 sulfate + n-acetyl-d-galactosamine + chondroitin sulfate e (galnac4,6dis-glca), degradation product 7  (lysosome)
   Genes: Hexa or (Hexa and LOC100756663 and LOC100756951 and LOC100766960)

18. degradation of proteoglycan linkage region, lysosomal
   5 h2o + chondroitin sulfate e (galnac4,6dis-glca), degradation product 7 -> 2 H+ + 2 d-galactose + d-glucuronate + 2 sulfate + aldehydo-d-xylose  (lysosome)

19. N-acetylgalactosamine-4-sulfatase, lysosomal
   h2o + chondroitin sulfate e (galnac4,6dis-glca), degradation product 4 <-> H+ + sulfate + chondroitin sulfate e (galnac4,6dis-glca), degradation product 5  (lysosome)
   Genes: Arsb

20. N-acetylgalactosamine-6-sulfatase, lysosomal
   h2o + chondroitin sulfate e (galnac4,6dis-glca), degradation product 5 <-> H+ + sulfate + chondroitin sulfate e (galnac4,6dis-glca), degradation product 6  (lysosome)
   Genes: Ctsa and Glb1 and Galns and Neu1

21. beta-N-acetylhexosaminidase, lysosomal
   h2o + chondroitin sulfate e (galnac4,6dis-glca), degradation product 6 -> n-acetyl-d-galactosamine + chondroitin sulfate e (galnac4,6dis-glca), degradation product 7  (lysosome)
   Genes: Hexa or (Hexa and LOC100756663 and LOC100756951 and LOC100766960)

22. N-acetylgalactosamine-6-sulfatase, lysosomal
   h2o + chondroitin sulfate c (galnac6s-glca), free chain <-> H+ + sulfate + chondroitin sulfate c (galnac6s-glca), degradation product 1  (lysosome)
   Genes: Ctsa and Glb1 and Galns and Neu1

23. beta-N-acetylhexosaminidase, lysosomal
   h2o + chondroitin sulfate c (galnac6s-glca), degradation product 1 -> n-acetyl-d-galactosamine + chondroitin sulfate c (galnac6s-glca), degradation product 2  (lysosome)
   Genes: Hexa or (Hexa and LOC100756663 and LOC100756951 and LOC100766960)

24. beta-glucuronidase, lysosomal
   h2o + chondroitin sulfate c (galnac6s-glca), degradation product 2 -> d-glucuronate + chondroitin sulfate c (galnac6s-glca), degradation product 3  (lysosome)
   Genes: Gusb

25. Beta-N-Acetylhexosaminidase A, Lysosomal
   2 h2o + chondroitin sulfate c (galnac6s-glca), degradation product 3 -> H+ + sulfate + n-acetyl-d-galactosamine + chondroitin sulfate c (galnac6s-glca), degradation product 5  (lysosome)
   Genes: Hexa or (Hexa and LOC100756663 and LOC100756951 and LOC100766960)

26. degradation of proteoglycan linkage region, lysosomal
   4 h2o + chondroitin sulfate c (galnac6s-glca), degradation product 5 -> H+ + 2 d-galactose + d-glucuronate + sulfate + aldehydo-d-xylose  (lysosome)

27. N-acetylgalactosamine-6-sulfatase, lysosomal
   h2o + chondroitin sulfate c (galnac6s-glca), degradation product 3 <-> H+ + sulfate + chondroitin sulfate c (galnac6s-glca), degradation product 4  (lysosome)
   Genes: Ctsa and Glb1 and Galns and Neu1

28. beta-N-acetylhexosaminidase, lysosomal
   h2o + chondroitin sulfate c (galnac6s-glca), degradation product 4 -> n-acetyl-d-galactosamine + chondroitin sulfate c (galnac6s-glca), degradation product 5  (lysosome)
   Genes: Hexa or (Hexa and LOC100756663 and LOC100756951 and LOC100766960)

29. N-acetylgalactosamine-6-sulfatase, lysosomal
   h2o + chondroitin sulfate d (glcnac6s-glca2s), free chain <-> H+ + sulfate + chondroitin sulfate d (glcnac6s-glca2s), degradation product 1  (lysosome)
   Genes: Ctsa and Glb1 and Galns and Neu1

30. beta-N-acetylhexosaminidase, lysosomal
   h2o + chondroitin sulfate d (glcnac6s-glca2s), degradation product 1 -> n-acetyl-d-galactosamine + chondroitin sulfate d (glcnac6s-glca2s), degradation product 2  (lysosome)
   Genes: Hexa or (Hexa and LOC100756663 and LOC100756951 and LOC100766960)

31. glucuronate-2-sulfatase, lysosomal
   h2o + chondroitin sulfate d (glcnac6s-glca2s), degradation product 2 -> H+ + sulfate + chondroitin sulfate d (glcnac6s-glca2s), degradation product 3  (lysosome)

32. beta-glucuronidase, lysosomal
   h2o + chondroitin sulfate d (glcnac6s-glca2s), degradation product 3 -> d-glucuronate + chondroitin sulfate d (glcnac6s-glca2s), degradation product 4  (lysosome)
   Genes: Gusb

33. Beta-N-Acetylhexosaminidase A, Lysosomal
   2 h2o + chondroitin sulfate d (glcnac6s-glca2s), degradation product 4 -> H+ + sulfate + n-acetyl-d-galactosamine + chondroitin sulfate d (glcnac6s-glca2s), degradation product 6  (lysosome)
   Genes: Hexa or (Hexa and LOC100756663 and LOC100756951 and LOC100766960)

34. glucuronate-2-sulfatase, lysosomal
   h2o + chondroitin sulfate d (glcnac6s-glca2s), degradation product 6 -> H+ + sulfate + chondroitin sulfate c (galnac6s-glca), degradation product 5  (lysosome)

35. N-acetylgalactosamine-6-sulfatase, lysosomal
   h2o + chondroitin sulfate d (glcnac6s-glca2s), degradation product 4 <-> H+ + sulfate + chondroitin sulfate d (glcnac6s-glca2s), degradation product 5  (lysosome)
   Genes: Ctsa and Glb1 and Galns and Neu1

36. beta-N-acetylhexosaminidase, lysosomal
   h2o + chondroitin sulfate d (glcnac6s-glca2s), degradation product 5 -> n-acetyl-d-galactosamine + chondroitin sulfate d (glcnac6s-glca2s), degradation product 6  (lysosome)
   Genes: Hexa or (Hexa and LOC100756663 and LOC100756951 and LOC100766960)

37. chondroitin sulfate B proteoglycan protease, lysosome (endosome)
   h2o + chondroitin sulfate b / dermatan sulfate (idoa2s-galnac4s) proteoglycan -> protein-linked serine residue (glycosaminoglycan attachment site) + chondroitin sulfate b / dermatan sulfate (idoa2s-galnac4s), free chain  (lysosome)
   Genes: Hyal1

38. Beta-N-Acetylhexosaminidase A, Lysosomal
   2 h2o + chondroitin sulfate b / dermatan sulfate (idoa2s-galnac4s), free chain -> H+ + sulfate + n-acetyl-d-galactosamine + chondroitin sulfate b / dermatan sulfate (idoa2s-galnac4s), degradation product 2  (lysosome)
   Genes: Hexa or (Hexa and LOC100756663 and LOC100756951 and LOC100766960)

39. chondroitin sulfate C proteoglycan protease, lysosome (endosome)
   h2o + chondroitin sulfate c (galnac6s-glca) proteoglycan -> protein-linked serine residue (glycosaminoglycan attachment site) + chondroitin sulfate c (galnac6s-glca), free chain  (lysosome)
   Genes: Hyal1

40. Beta-N-Acetylhexosaminidase A, Lysosomal
   2 h2o + chondroitin sulfate c (galnac6s-glca), free chain -> H+ + sulfate + n-acetyl-d-galactosamine + chondroitin sulfate c (galnac6s-glca), degradation product 2  (lysosome)
   Genes: Hexa or (Hexa and LOC100756663 and LOC100756951 and LOC100766960)

41. chondroitin sulfate D proteoglycan protease, lysosome (endosome)
   h2o + chondroitin sulfate d (glcnac6s-glca2s) proteoglycan -> protein-linked serine residue (glycosaminoglycan attachment site) + chondroitin sulfate d (glcnac6s-glca2s), free chain  (lysosome)
   Genes: Hyal1

42. Beta-N-Acetylhexosaminidase A, Lysosomal
   2 h2o + chondroitin sulfate d (glcnac6s-glca2s), free chain -> H+ + sulfate + n-acetyl-d-galactosamine + chondroitin sulfate d (glcnac6s-glca2s), degradation product 2  (lysosome)
   Genes: Hexa or (Hexa and LOC100756663 and LOC100756951 and LOC100766960)

43. chondroitin sulfate E proteoglycan protease, lysosome (endosome)
   h2o + chondroitin sulfate e (galnac4,6dis-glca) proteoglycan -> protein-linked serine residue (glycosaminoglycan attachment site) + chondroitin sulfate e (galnac4,6dis-glca), free chain  (lysosome)
   Genes: Hyal1

44. Beta-N-Acetylhexosaminidase A, Lysosomal
   3 h2o + chondroitin sulfate e (galnac4,6dis-glca), free chain -> 2 H+ + 2 sulfate + n-acetyl-d-galactosamine + chondroitin sulfate e (galnac4,6dis-glca), degradation product 3  (lysosome)
   Genes: Hexa or (Hexa and LOC100756663 and LOC100756951 and LOC100766960)

Genes: Hyal1, Gusb, Idua, Hexa, LOC100756663, LOC100756951, LOC100766960, Ids, Arsb, Ctsa, Glb1, Galns, Neu1

Subsystem: CHONDROITIN SULFATE DEGRADATION